Peptide metabolism in Acinetobacter baumannii NIPH 80
Subsystem of AGORA2 Acinetobacter baumannii NIPH 80, a genome-scale metabolic model of Acinetobacter baumannii NIPH 80, version 2.01. It holds 18 reactions and 6 genes.

1. Hydrolysis of L-alanyl-L-aspartate (ALAASP1c), EC 3.4.11.23
   L-alanyl-L-aspartate + H2O <=> L-alanine + L-aspartate  (cytosol)
   Genes: (F913_RS14995 or F913_RS12620) or F913_RS23435 or (F913_RS12455 or F913_RS13960) or F913_RS13000
   MetaNetX MNXR63966

2. Hydrolysis of L-alanyl-L-glutamine (ALAGLN1c), EC 3.4.11.23
   L-alanyl-L-glutamine + H2O <=> L-alanine + L-glutamine  (cytosol)
   Genes: (F913_RS12620 or F913_RS14995) or F913_RS23435 or (F913_RS12455 or F913_RS13960) or F913_RS13000
   MetaNetX MNXR63967

3. Hydrolysis of L-alanyl-L-glutamate (ALAGLU1c), EC 3.4.11.23
   L-alanyl-L-glutamate + H2O <=> L-alanine + L-glutamate  (cytosol)
   Genes: (F913_RS14995 or F913_RS12620) or F913_RS23435 or (F913_RS12455 or F913_RS13960) or F913_RS13000
   MetaNetX MNXR46338

4. Hydrolysis of L-alanylglycine (ALAGLY1c), EC 3.4.11.23
   L-alanylglycine + H2O <=> L-alanine + Glycine  (cytosol)
   Genes: (F913_RS12620 or F913_RS14995) or F913_RS23435 or (F913_RS12455 or F913_RS13960) or F913_RS13000
   MetaNetX MNXR63968

5. Hydrolysis of L-alanyl-L-histidine (ALAHIS1c), EC 3.4.11.23
   L-alanyl-L-histidine + H2O <=> L-alanine + L-histidine  (cytosol)
   Genes: (F913_RS14995 or F913_RS12620) or F913_RS23435 or (F913_RS12455 or F913_RS13960) or F913_RS13000
   MetaNetX MNXR63969

6. Hydrolysis of L-alanyl-L-leucine (ALALEU1c), EC 3.4.11.23
   L-alanyl-L-leucine + H2O <=> L-alanine + L-leucine  (cytosol)
   Genes: (F913_RS12620 or F913_RS14995) or F913_RS23435 or (F913_RS12455 or F913_RS13960) or F913_RS13000
   MetaNetX MNXR14387

7. Hydrolysis of L-alanyl-L-threonine (ALATHR1c), EC 3.4.11.23
   L-alanyl-L-threonine + H2O <=> L-alanine + L-threonine  (cytosol)
   Genes: (F913_RS12620 or F913_RS14995) or F913_RS23435 or (F913_RS12455 or F913_RS13960) or F913_RS13000
   MetaNetX MNXR80879

8. Hydrolysis of L-methionyl-L-alanine (METALA1c), EC 3.4.11.23
   H2O + L-methionyl-L-alanine <=> L-alanine + L-methionine  (cytosol)
   Genes: (F913_RS12620 or F913_RS14995) or F913_RS23435 or (F913_RS12455 or F913_RS13960) or F913_RS13000
   MetaNetX MNXR80876

9. Hydrolysis of Glycyl-L-methionine (GLYMET1c), EC 3.4.11.23
   Glycyl-L-methionine + H2O <=> Glycine + L-methionine  (cytosol)
   Genes: (F913_RS12620 or F913_RS14995) or F913_RS23435 or (F913_RS13960 or F913_RS12455) or F913_RS13000
   MetaNetX MNXR63965

10. Hydrolysis of Glycyl-L-asparagine (GLYASN1c), EC 3.4.11.23
   Glycyl-L-asparagine + H2O <=> L-asparagine + Glycine  (cytosol)
   Genes: (F913_RS14995 or F913_RS12620) or F913_RS23435 or (F913_RS12455 or F913_RS13960) or F913_RS13000
   MetaNetX MNXR63971

11. Hydrolysis of Glycyl-L-aspartate (GLYASP1c), EC 3.4.11.23
   Glycyl-L-aspartate + H2O <=> L-aspartate + Glycine  (cytosol)
   Genes: (F913_RS12620 or F913_RS14995) or F913_RS23435 or (F913_RS13960 or F913_RS12455) or F913_RS13000
   MetaNetX MNXR63975

12. Hydrolysis of Glycyl-L-glutamine (GLYGLN1c), EC 3.4.11.23
   Glycyl-L-glutamine + H2O <=> L-glutamine + Glycine  (cytosol)
   Genes: (F913_RS12620 or F913_RS14995) or F913_RS23435 or (F913_RS13960 or F913_RS12455) or F913_RS13000
   MetaNetX MNXR63972

13. Hydrolysis of Glycyl-L-glutamate (GLYGLU1c), EC 3.4.11.23
   Glycyl-L-glutamate + H2O <=> L-glutamate + Glycine  (cytosol)
   Genes: (F913_RS12620 or F913_RS14995) or F913_RS23435 or (F913_RS12455 or F913_RS13960) or F913_RS13000
   MetaNetX MNXR63973

14. Hydrolysis of Glycylleucine (GLYLEUHYDROc), EC 3.4.11.2
   Glycylleucine + H2O <=> Glycine + L-leucine  (cytosol)
   Genes: (F913_RS12620 or F913_RS14995) or F913_RS23435 or (F913_RS13960 or F913_RS12455) or F913_RS13000
   MetaNetX MNXR100349

15. Hydrolysis of Glycylphenylalanine (GLYPHEHYc), EC 3.4.11.2
   Glycylphenylalanine + H2O <=> Glycine + L-phenylalanine  (cytosol)
   Genes: (F913_RS12620 or F913_RS14995) or F913_RS23435 or (F913_RS12455 or F913_RS13960) or F913_RS13000
   MetaNetX MNXR100357

16. Hydrolysis of Prolylglycine (GLYPROPRO1c), EC 3.4.13.18
   Glycylproline + H2O <=> Glycine + L-proline  (cytosol)
   Genes: (F913_RS12620 or F913_RS14995) or F913_RS23435 or (F913_RS13960 or F913_RS12455) or F913_RS13000
   MetaNetX MNXR100360

17. Hydrolysis of Glycyl-L-tyrosine (GLYTYR1c), EC 3.4.11.23
   Glycyl-L-tyrosine + H2O <=> Glycine + L-tyrosine  (cytosol)
   Genes: (F913_RS14995 or F913_RS12620) or F913_RS23435 or (F913_RS13960 or F913_RS12455) or F913_RS13000
   MetaNetX MNXR29607

18. Gly-Cys aminopeptidase (AMPTASEGC)
   Gly-Cys + H2O => L-cysteine + Glycine  (cytosol)
   Genes: (F913_RS14995 or F913_RS12620) or F913_RS23435 or (F913_RS13960 or F913_RS12455) or F913_RS13000
   MetaNetX MNXR29604